AGORA 1.03 Afipia birgiae 34632: Aminobenzoate degradation
Organism: Afipia birgiae 34632
4 reactions and 2 genes.

- 4-Hydroxy-benzyl alcohol + NAD+ <-> 4-Hydroxybenzaldehyde (iJN746) + H+ + NADH in the cytosol. 4-hydroxy-benzyl-alcohol dehydrogenase, encoded by unknown gene.
- 4-Hydroxybenzaldehyde (iJN746) + H2O + NAD+ -> 4-hydroxybenzoate + 2 H+ + NADH in the cytosol. 4-hydroxybenzaldehyde:NAD+ oxidoreductase, encoded by unknown gene.
- 4-hydroxybenzoate + H+ <-> CO2 + Phenol in the cytosol. 4 hydroxybenzoate carboxy lyase phenol forming, encoded by g.25402.CDS.2892.
- 4-nitrophenyl phosphate(2-) + H2O -> H+ + phosphate + 4-Hydroxynitrobenzene, p-Nitrophenol in the cytosol. 4-Nitrophenyl phosphate phosphohydrolase, encoded by g.25402.CDS.948.

Genes: g.25402.CDS.2892, g.25402.CDS.948